Path2Models BMID000000142113: Linoleic acid metabolism
Organism: Campylobacter jejuni subsp. jejuni (strain IA3902)
1 reaction and 1 gene.
The model assigns no subsystems; reactions are grouped by the KEGG pathway of their KEGG reaction, so a group may be only a fragment of its pathway. Arrows are two-way because the pipeline did not curate directions.

- linoleate + 1-acylglycerophosphocholine <=> a 1,2-diacyl-sn-glycero-3-phosphocholine + H2O in the intracellular. Phosphatidylcholine 2-acylhydrolase (EC 3.1.1.4), encoded by CJSA_1286. KEGG R07064.